1263000.0 (lanl/friendlyNets), a genome-scale metabolic model of Firmicutes bacterium CAG:110: subsystems with one or two reactions
The model file names no subsystems; reactions are grouped by the subsystem or pathway that their identifiers have in BiGG, VMH, KEGG or MetaCyc, so a group may be only a fragment of its pathway.

S-adenosyl-L-methionine cycle I
1. S-ribosylhomocysteine lyase (rxn05958_c0), EC 4.4.1.21
   S-Ribosylhomocysteine → Homocysteine + 4-5-dihydroxy-2-3-pentanedione  (cytosol)
   Genes: CCX92362.1

(aminomethyl)phosphonate degradation
1. diphosphate phosphohydrolase (rxn00001_c0), EC 3.6.1.1
   H2O + PPi → 2 Phosphate + H+  (cytosol)
   Genes: CCX89798.1 or CCX93455.1

Taurine and hypotaurine metabolism
1. ATP:acetate phosphotransferase (rxn00225_c0), EC 2.7.2.1, 2.7.2.15
   ATP + Acetate ⇌ Acetylphosphate + ADP  (cytosol)
   Genes: CCX92526.1
2. acetyl-CoA:phosphate acetyltransferase (rxn00173_c0), EC 2.3.1.8
   Phosphate + Acetyl-CoA ⇌ CoA + Acetylphosphate  (cytosol)
   Genes: CCX92605.1

Histidine metabolism
1. L-Histidinol-phosphate phosphohydrolase (rxn02160_c0), EC 3.1.3.15
   L-histidinol-phosphate + H2O → L-Histidinol + Phosphate  (cytosol)
   Genes: CCX89814.1

Phenylalanine metabolism
1. acetaldehyde:NAD+ oxidoreductase (CoA-acetylating) (rxn00171_c0), EC 1.2.1.10
   NAD + CoA + Acetaldehyde ⇌ NADH + Acetyl-CoA + H+  (cytosol)
   Genes: CCX90747.1 or CCX93523.1 or CCX93835.1 or CCX90747.1 or CCX93523.1 or CCX90754.1
2. L-Phenylalanine:2-oxoglutarate aminotransferase (rxn00493_c0), EC 2.6.1.1, 2.6.1.5, 2.6.1.57
   2-Oxoglutarate + L-Phenylalanine ⇌ L-Glutamate + Phenylpyruvate  (cytosol)
   Genes: CCX93609.1 or CCX93609.1 or CCX93619.1

Folate biosynthesis
1. 2,5-Diaminopyrimidine nucleoside triphosphate mutase (rxn03421_c0), EC 3.5.4.16
   2,5-Diaminopyrimidine nucleoside triphosphate ⇌ 2,5-Diamino-6-(5'-triphosphoryl-3',4'-trihydroxy-2'-oxopentyl)- amino-4-oxopyrimidine  (cytosol)
   Genes: CCX92787.1
2. 2-Amino-4-hydroxy-6-(erythro-1,2,3-trihydroxypropyl) dihydropteridine triphosphate hydrolase (rxn03174_c0), EC 3.5.4.16
   2,5-Diamino-6-(5'-triphosphoryl-3',4'-trihydroxy-2'-oxopentyl)- amino-4-oxopyrimidine → 7,8-Dihydroneopterin 3'-triphosphate + H2O  (cytosol)
   Genes: CCX93517.1

Cyanoamino acid metabolism
1. (5-Glutamyl)-peptide:amino-acid 5-glutamyltransferase (rxn02791_c0), EC 2.3.2.2
   L-3-Cyanoalanine + L-Glutamate ⇌ gamma-Glutamyl-beta-cyanoalanine + H2O  (cytosol)
   Genes: CCX93211.1

L-lysine biosynthesis I
1. L-Aspartate-4-semialdehyde hydro-lyase (adding pyruvate and cyclizing) (rxn01644_c0), EC 4.2.1.52
   L-Aspartate4-semialdehyde + Pyruvate → Dihydrodipicolinate + 2 H2O + H+  (cytosol)
   Genes: CCX89850.1

superpathway of phospholipid biosynthesis I (bacteria)
1. acyl-CoA:sn-glycerol-3-phosphate 1-O-acyltransferase (rxn10204_c0), EC 2.3.1.15
   strcoa + Glycerol-3-phosphate → CoA + 1-octadecanoyl-sn-glycerol 3-phosphate  (cytosol)
   Genes: CCX93758.1
2. phosphatidylserine decarboxylase (rxn20567_c0), EC 4.1.1.65
   1,2-diacyl-sn-glycero-3-phospho-L-serine + H+ → L-1-PHOSPHATIDYL-ETHANOLAMINE + CO2  (cytosol)

Riboflavin metabolism
1. ATP:riboflavin 5'-phosphotransferase (rxn00392_c0), EC 2.7.1.26
   Riboflavin + ATP → FMN + ADP + H+  (cytosol)
   Genes: CCX90642.1
2. ATP:FMN adenylyltransferase (rxn00122_c0), EC 2.7.7.2
   ATP + FMN → FAD + PPi  (cytosol)
   Genes: CCX90642.1

Carbon fixation in photosynthetic organisms
1. Sedoheptulose 1,7-bisphosphate D-glyceraldehyde-3-phosphate-lyase (rxn01334_c0), EC 4.1.2.-, 4.1.2.13
   Sedoheptulose 1,7-bisphosphate ⇌ D-Erythrose4-phosphate + Glycerone-phosphate  (cytosol)
   Genes: CCX90022.1 or CCX92981.1 or CCX91601.1
2. D-Fructose 6-phosphate:D-glyceraldehyde-3-phosphate glycolaldehyde transferase (rxn00785_c0), EC 2.2.1.1
   D-fructose-6-phosphate + Glyceraldehyde3-phosphate ⇌ D-Xylulose5-phosphate + D-Erythrose4-phosphate  (cytosol)
   Genes: CCX92667.1 or CCX92665.1

superoxide radicals degradation
1. Superoxide:superoxide oxidoreductase (rxn00206_c0), EC 1.15.1.1
   O2 + H2O2 → 2 O2- + 2 H+  (cytosol)
   Genes: CCX91911.1

Nitrogen metabolism
1. ammonia:NAD+ oxidoreductase (rxn00109_c0), EC 1.7.1.10, 1.7.99.1
   H2O + NAD + NH3 ⇌ Hydroxylamine + NADH + 2 H+  (cytosol)
   Genes: CCX93872.1
2. carbamate hydro-lyase (rxn05064_c0), EC 3.5.1.110, 4.2.1.104
   Carbamate + 2 H+ → CO2 + NH3  (cytosol)

Inositol phosphate metabolism
1. 5-Deoxy-glucuranate isomerase (rxn12146_c0), EC 5.3.1.-
   5-Deoxy glucuronic acid ⇌ DKH  (cytosol)
   Genes: CCX92945.1

rubber biosynthesis
1. Farnesyl diphosphate:Isopentenyl diphosphate farnesyl cistransferase (rxn03843_c0), EC 2.5.1.-
   Farnesyldiphosphate + Isopentenyldiphosphate → trans,trans,cis-Geranylgeranyl diphosphate + PPi + H+  (cytosol)
   Genes: CCX93888.1

Fructose and mannose metabolism
1. D-Fructose 1-phosphate D-glyceraldehyde-3-phosphate-lyase (rxn01870_c0), EC 4.1.2.13
   D-fructose-1-phosphate ⇌ D-Glyceraldehyde + Glycerone-phosphate  (cytosol)
   Genes: CCX90022.1 or CCX92981.1 or CCX91601.1
2. D-Mannose 6-phosphate 1,6-phosphomutase (rxn01329_c0), EC 5.4.2.8
   D-mannose-6-phosphate ⇌ D-Mannose1-phosphate  (cytosol)
   Genes: CCX92674.1

Glutathione metabolism
1. glutathione gamma-glutamylaminopeptidase (rxn00350_c0), EC 2.3.2.2, 3.4.19.13
   GSH + H2O ⇌ L-Glutamate + Cys-Gly  (cytosol)
   Genes: CCX93211.1
2. L-cysteinylglycine dipeptidase (rxn00650_c0), EC 3.4.11.1, 3.4.11.2, 3.4.11.23
   H2O + Cys-Gly ⇌ Glycine + L-Cysteine  (cytosol)
   Genes: CCX93639.1 or CCX90329.1

ATP biosynthesis
1. F(1)-ATPase (rxn08173_c0), EC 3.6.3.14, 7.1.2.2
   ADP [cytosol] + Phosphate [cytosol] + 4 H+ [extracellular space] ⇌ H2O [cytosol] + ATP [cytosol] + 3 H+ [cytosol]
   Genes: CCX92330.1 or CCX92328.1 or (CCX92322.1 and CCX92323.1 and CCX92321.1 and CCX92324.1)

Fatty acid biosynthesis
1. Palmitate:CoA ligase (AMP-forming) (rxn00947_c0), EC 6.2.1.3
   ATP + CoA + Palmitate → Palmitoyl-CoA + PPi + AMP + H+  (cytosol)
   Genes: CCX93302.1
2. Acetyl-CoA:carbon-dioxide ligase (ADP-forming) (rxn00533_c0), EC 6.4.1.2
   ATP + Acetyl-CoA + H2CO3 → Malonyl-CoA + ADP + Phosphate + H+  (cytosol)
   Genes: CCX92171.1

Thiamine metabolism
1. ATP:thiamine diphosphotransferase (rxn00440_c0), EC 2.7.6.2
   Thiamin + ATP → TPP + AMP + H+  (cytosol)
   Genes: CCX90423.1
2. 1-Deoxy-D-xylulose-5-phosphate pyruvate-lyase (carboxylating) (rxn03909_c0), EC 2.2.1.7
   Pyruvate + H+ + Glyceraldehyde3-phosphate → CO2 + 1-deoxy-D-xylulose5-phosphate  (cytosol)
   Genes: CCX89842.1

ophiobolin F biosynthesis
1. geranylgeranyl-diphosphate:isopentenyl-diphosphate transtransferase (rxn05287_c0), EC 2.5.1.81
   Geranylgeranyl diphosphate + Isopentenyldiphosphate → pendp + PPi + H+  (cytosol)
   Genes: CCX93113.1

Glycerolipid metabolism
1. ATP:glycerol 3-phosphotransferase (rxn00615_c0), EC 2.7.1.30
   ATP + Glycerol → ADP + H+ + Glycerol-3-phosphate  (cytosol)
   Genes: CCX93030.1
2. Glycerol:NAD+ oxidoreductase (rxn00763_c0), EC 1.1.1.-, 1.1.1.1, 1.1.1.21
   NAD + Glycerol ⇌ NADH + H+ + D-Glyceraldehyde  (cytosol)
   Genes: CCX93835.1 or CCX90747.1 or CCX93523.1 or CCX90754.1

Benzoate degradation
1. 4-Carboxymuconolactone carboxy-lyase (rxn02483_c0), EC 4.1.1.44
   4-Carboxymuconolactone + H+ → 3-oxoadipate-enol-lactone + CO2  (cytosol)
   Genes: CCX93364.1

long-chain fatty acid activation
1. acyl-coenzyme A ligase (rxn09449_c0), EC 6.2.1.3
   ATP + CoA + ocdca → PPi + AMP + H+ + strcoa  (cytosol)
   Genes: CCX93302.1
2. acyl-coenzyme A ligase (rxn05736_c0), EC 6.2.1.3
   ATP + CoA + Myristic acid → PPi + AMP + H+ + Myristoyl-CoA  (cytosol)
   Genes: CCX93302.1

muropeptide degradation
1. L-alanyl-gamma-glutamate epimerase (rxn08100_c0), EC 5.1.1.-, 5.1.1.20
   L-alanine-D-glutamate ⇌ L-alanine-L-glutamate  (cytosol)
   Genes: CCX93912.1

sedoheptulose bisphosphate bypass
1. ATP:Sedoheptulose 7-phosphate 1-phosphotransferase (rxn01343_c0), EC 2.7.1.11
   ATP + Sedoheptulose7-phosphate → ADP + H+ + Sedoheptulose 1,7-bisphosphate  (cytosol)
   Genes: CCX90138.1

reductive acetyl coenzyme A pathway I (homoacetogenic bacteria)
1. acetyl-CoA:corrinoid protein O-acetyltransferase (rxn19033_c0), EC 2.3.1.169
   Corrinoid-Fe-S-proteins + Acetyl-CoA ⇌ CH3-Co(III)FeSP + CoA + CO  (cytosol)
   Genes: CCX91129.1 or CCX90944.1
2. rxn40505_c0, EC 1.2.7.4
   2 Oxidized-ferredoxins + H2O + CO ⇌ 2 Reduced-ferredoxins + CO2 + 3 H+  (cytosol)
   Genes: CCX91131.1

S-methyl-5'-thioadenosine degradation III
1. S-methyl-5'-thioadenosine amidohydrolase (rxn16503_c0), EC 3.5.4.31
   H2O + H+ + 5-Methylthioadenosine → 5'-Deoxy-5'-methylthioinosine + NH3  (cytosol)
   Genes: CCX90439.1

methylerythritol phosphate pathway I
1. rxn43581_c0, EC 1.17.7.3
   Oxidized-flavodoxins + H2O + 1-Hydroxy-2-methyl-2-butenyl 4-diphosphate ⇌ 2-C-methyl-D-erythritol2-4-cyclodiphosphate + Reduced-flavodoxins + 2 H+  (cytosol)
   Genes: CCX93892.1

UDP-N-acetyl-beta-L-fucosamine biosynthesis
1. UDP-2-acetamido-2,6-dideoxy-beta-L-talose 2-epimerase (rxn40418_c0), EC 5.1.3.28
   UDP-2-acetamido-2,6-dideoxy-beta-L-talose ⇌ UDP-2-acetamido-2,6-dideoxy-L-galactose(2-)  (cytosol)
   Genes: CCX92764.1

glycogen degradation I
1. maltodextrin phosphorylase (rxn26127_c0), EC 2.4.1.1
   Phosphate + Maltotetraose → Glucose-1-phosphate + Amylotriose  (cytosol)
   Genes: CCX93819.1

Lysine degradation
1. 6-Amino-2-oxohexanoate cyclation (rxn02916_c0)
   2-Oxo-6-aminocaproate → delta1-Piperideine-2-carboxylate + H2O + H+  (cytosol)

Valine, leucine and isoleucine biosynthesis
1. 2-Oxo-4-methyl-3-carboxypentanoate decarboxylation (rxn01208_c0)
   2-isopropyl-3-oxosuccinate + H+ → CO2 + 4MOP  (cytosol)

Tryptophan metabolism
1. rxn02989 (rxn02989_c0)
   2-Amino-3-carboxymuconate semialdehyde → Quinolinate + H2O  (cytosol)

L-lysine degradation VII
1. RXN-8243 (rxn24718_c0)
   H2O2 + 2-Oxo-6-aminocaproate → 5-Aminopentanoate + H2O + CO2  (cytosol)

superpathway of chorismate metabolism
1. 1,4-dihydroxy-2-naphthoate octaprenyltransferase (rxn08333_c0), EC 2.5.1.74
   1-4-Dihydroxy-2-naphthoate + Farnesylfarnesylgeraniol → CO2 + PPi + 2-Demethylmenaquinol 8  (cytosol)
2. 5-demethylubiquinone-8 methyltransferase (rxn40674_c0), EC 2.1.1.64
   S-Adenosyl-L-methionine + 2-Octaprenyl-3-methyl-5-hydroxy-6-methoxy-1,4-benzoquinone → S-Adenosyl-homocysteine + H+ + Ubiquinol-8  (cytosol)

poly(ribitol phosphate) wall teichoic acid biosynthesis I (B. subtilis)
1. UDP-N-acetyl-D-mannosamine:N-acetyl-beta-D-glucosaminyldiphosphoundecaprenol beta-1,4-N-acetylmannosaminyltransferase (rxn03852_c0), EC 2.4.1.187
   UDP-N-acetyl-D-mannosamine + Undecaprenyl diphospho N-acetyl-glucosamine → N-Acetyl-beta-D-mannosaminyl-1,4-N-acetyl-D- glucosaminyldiphosphoundecaprenol + UDP  (cytosol)

enterobacterial common antigen biosynthesis
1. UDP-N-acetyl-D-glucosamine:undecaprenyl-phosphate N-acetyl-D-glucosamine phosphotransferase (rxn08040_c0), EC 2.7.8.33
   UDP-N-acetylglucosamine + Undecaprenylphosphate → UMP + Undecaprenyl diphospho N-acetyl-glucosamine  (cytosol)

pyridoxal 5'-phosphate biosynthesis II
1. pyridoxal 5'-phosphate synthase (glutamine hydrolyzing) (rxn21635_c0), EC 4.3.3.6
   L-Glutamine + ribose-5-phosphate + Glyceraldehyde3-phosphate → 3 H2O + Phosphate + Pyridoxal phosphate + L-Glutamate + H+  (cytosol)

mixed acid fermentation
1. phosphate:oxaloacetate carboxy-lyase (phosphorylating) (rxn20508_c0), EC 4.1.1.31
   Phosphate + Oxaloacetate → Phosphoenolpyruvate + H2CO3  (cytosol)

L-methionine biosynthesis I
1. rxn41492_c0
   Dehydroalanine → 2-iminiopropanoate  (cytosol)
2. rxn44493_c0
   H2O + 2-iminiopropanoate → NH3 + Pyruvate  (cytosol)

L-cysteine degradation II
1. rxn47875_c0
   L-Cysteine → H+ + H2S + Dehydroalanine  (cytosol)

superpathway of phospholipid biosynthesis II (plants)
1. L-serine-phosphatidylethanolamine phosphatidyltransferase (rxn23676_c0), EC 2.7.8.29
   L-Serine + L-1-PHOSPHATIDYL-ETHANOLAMINE → Aminoethanol + 1,2-diacyl-sn-glycero-3-phospho-L-serine  (cytosol)

sulfide oxidation III (persulfide dioxygenase)
1. S-sulfanylglutathione:oxygen oxidoreductase (rxn41399_c0)
   S-Sulfanylglutathione + O2 → (2S)-2-azaniumyl-5-{[(2R)-1-[(carboxylatomethyl)amino]-1-oxo-3-(sulfinatosulfanyl)propan-2-yl]amino}-5-oxopentanoate + H+  (cytosol)
2. rxn41401_c0
   H2O + (2S)-2-azaniumyl-5-{[(2R)-1-[(carboxylatomethyl)amino]-1-oxo-3-(sulfinatosulfanyl)propan-2-yl]amino}-5-oxopentanoate → GSH + Sulfite  (cytosol)

sulfur oxidation II (Fe+3-dependent)
1. R08677 (rxn15776_c0), EC 1.13.11.18
   GSH + S → S-Sulfanylglutathione  (cytosol)